allOutput (diCenzo-GC/S_meliloti_pSymA_swapping): Pyrimidine metabolism
Organism: an organism or community that the file does not name
50 reactions and 41 genes.
The model file names no subsystems; reactions are grouped by the subsystem or pathway that their identifiers have in BiGG, VMH, KEGG or MetaCyc, so a group may be only a fragment of its pathway.

reaction | equation | compartment | EC | gene rule | PMID
ATP:nucleoside-diphosphate phosphatransferase | ATP + UDP <-> ADP + UTP | cytosol | 2.7.4.6 | Annotated_BL225C.CDS.7930 | -
UTP:ammonia ligase(ADP-forming) | ATP + NH3 + UTP <-> 2 H+ + Phosphate + ADP + CTP | cytosol | 6.3.4.2 | Annotated_BL225C.CDS.8209 | -
CTP aminohydrolase | H2O + H+ + CTP -> NH3 + UTP | cytosol | 3.5.4.13 | Annotated_BL225C.CDS.7291 | -
UTP:ammonia ligase(ADP-forming) | H2O + ATP + L-Glutamine + UTP -> 2 H+ + Phosphate + ADP + L-Glutamate + CTP | cytosol | 6.3.4.2 | Annotated_BL225C.CDS.8209 | -
ATP:nucleoside-diphosphate phosphatransferase | ATP + CDP <-> ADP + CTP | cytosol | 2.7.4.6 | Annotated_BL225C.CDS.7930 | -
Cytidine-5'-monophosphate phosphohydrolase | H2O + CMP -> H+ + Phosphate + Cytidine | cytosol | 3.1.3.5, 3.1.3.91 | Annotated_BL225C.CDS.9766 | -
ITP:cytidine 5'-phosphotransferase | Cytidine + ITP <-> CMP + IDP | cytosol | 2.7.1.48 | Annotated_BL225C.CDS.10495 | -
Cytidine aminohydrolase | H2O + H+ + Cytidine -> NH3 + Uridine | cytosol | 3.5.4.5 | Annotated_BL225C.CDS.10373 | -
ATP:CMP phosphotransferase | ATP + CMP <-> ADP + CDP | cytosol | 2.7.4.14, 2.7.4.25 | Annotated_BL225C.CDS.10495 | -
Ribonucleotide reductase: CDP | trdrd + CDP -> H2O + trdox + dCDP | cytosol | 1.17.4.1 | Annotated_BL225C.CDS.8363 | -
ATP:CMP phosphotransferase | ATP + dCMP <-> ADP + dCDP | cytosol | 2.7.4.14, 2.7.4.25 | Annotated_BL225C.CDS.10495 | -
ATP:nucleoside-diphosphate phosphatransferase | ATP + dCDP <-> ADP + dCTP | cytosol | 2.7.4.6 | Annotated_BL225C.CDS.7930 | -
dCTP aminohydrolase | H2O + H+ + dCTP <-> NH3 + dUTP | cytosol | 3.5.4.13 | Annotated_BL225C.CDS.7291 | -
dUTP nucleotidohydrolase | H2O + dUTP -> PPi + dUMP | cytosol | 3.6.1.19, 3.6.1.23 | Annotated_BL225C.CDS.3738 or Annotated_BL225C.CDS.8239 | -
ATP:dTMP phosphotransferase | ATP + dUMP <-> ADP + dUDP | cytosol | 2.7.4.4, 2.7.4.9 | Annotated_BL225C.CDS.8269 | -
ATP:nucleoside-diphosphate phosphatransferase | ATP + dUDP <-> ADP + dUTP | cytosol | 2.7.4.6 | Annotated_BL225C.CDS.7930 | -
ATP:deoxyuridine 5'-phosphotransferase | ATP + Deoxyuridine <-> ADP + dUMP | cytosol | 2.7.1.21 | Annotated_BL225C.CDS.9355 | -
5,10-Methylenetetrahydrofolate:dUMP C-methyltransferase | 5-10-Methylenetetrahydrofolate + dUMP -> Dihydrofolate + dTMP | cytosol | 2.1.1.45 | Annotated_BL225C.CDS.9080 | -
ATP:thymidine 5'-phosphotransferase | ATP + Thymidine <-> ADP + dTMP | cytosol | 2.7.1.21 | Annotated_BL225C.CDS.9355 | -
Thymidylate 5'-phosphohydrolase | H2O + dTMP -> H+ + Phosphate + Thymidine | cytosol | 3.1.3.35, 3.1.3.5 | Annotated_BL225C.CDS.9766 | -
Thymidine:orthophosphate deoxyribosyltransferase | H+ + Phosphate + Thymidine <-> Thymine + deoxyribose-1-phosphate | cytosol | 2.4.2.2, 2.4.2.4 | Annotated_BL225C.CDS.10375 | -
5,6-Dihydrothymine:NADP+ oxidoreductase | NADP + Dihydrothymine <-> NADPH + H+ + Thymine | cytosol | 1.3.1.2 | Annotated_BL225C.CDS.9405 | -
deoxyuridine:orthophosphate 2-deoxy-D-ribosyltransferase | H+ + Phosphate + Deoxyuridine <-> Uracil + deoxyribose-1-phosphate | cytosol | 2.4.2.1, 2.4.2.23, 2.4.2.3 | Annotated_BL225C.CDS.7613 or Annotated_BL225C.CDS.10374 | -
UMP:pyrophosphate phosphoribosyltransferase | PPi + UMP <-> PRPP + Uracil | cytosol | 2.4.2.9 | Annotated_BL225C.CDS.10376 | -
5,6-Dihydrouracil:NADP+ oxidoreductase | NADP + Hydrouracil <-> NADPH + H+ + Uracil | cytosol | 1.3.1.2 | Annotated_BL225C.CDS.9405 | -
Uracil hydro-lyase (adding D-ribose 5-phosphate) | ribose-5-phosphate + Uracil -> H2O + Pseudouridine 5'-phosphate | cytosol | 3.2.-.-, 4.2.1.70 | Annotated_BL225C.CDS.7202 or Annotated_BL225C.CDS.10482 | -
Orotidine-5'-phosphate:pyrophosphate phosphoribosyltransferase | PRPP + Orotate -> PPi + Orotidylic acid | cytosol | 2.4.2.10 | Annotated_BL225C.CDS.7264 | -
Orotidine-5'-phosphate carboxy-lyase | H+ + Orotidylic acid -> UMP + CO2 | cytosol | 4.1.1.23 | Annotated_BL225C.CDS.10573 | -
ATP:nucleoside-phosphate phosphotransferase | ATP + UMP <-> ADP + UDP | cytosol | 2.7.4.14, 2.7.4.22, 2.7.4.4 | Annotated_BL225C.CDS.8269 | -
Uridine 5'-monophosphate phosphohydrolase | H2O + UMP -> H+ + Phosphate + Uridine | cytosol | 3.1.3.5 | Annotated_BL225C.CDS.9766 | -
ATP:dTMP phosphotransferase | ATP + dTMP <-> ADP + dTDP | cytosol | 2.7.4.12, 2.7.4.13, 2.7.4.9 | Annotated_BL225C.CDS.8418 | -
ATP:nucleoside-diphosphate phosphatransferase | ATP + dTDP <-> ADP + TTP | cytosol | 2.7.4.6 | Annotated_BL225C.CDS.7930 | -
5'-nucleotidase (dUMP) | H2O + dUMP -> H+ + Phosphate + Deoxyuridine | cytosol | 3.1.3.5 | Annotated_BL225C.CDS.9766 or Annotated_BL225C.CDS.8305 | -
TRDR | NADPH + H+ + trdox <-> NADP + trdrd | cytosol | 1.6.4.5, 1.8.1.9 | (Annotated_BL225C.CDS.8375 or Annotated_BL225C.CDS.10602) or (Annotated_BL225C.CDS.10658 or Annotated_BL225C.CDS.11442) | -
Ribonucleotide reductase: UDP | UDP + trdrd -> H2O + dUDP + trdox | cytosol | 1.17.4.1 | Annotated_BL225C.CDS.8363 | -
Carbon-dioxide:L-glutamine amido-ligase (ADP-forming, | H2O + 2 ATP + H2CO3 + L-Glutamine -> H+ + Phosphate + 2 ADP + L-Glutamate + Carbamoylphosphate | cytosol | 6.3.5.5 | Annotated_BL225C.CDS.9280 and (Annotated_BL225C.CDS.12657 or Annotated_BL225C.CDS.8384) | -
Carbamoyl-phosphate:L-aspartate carbamoyltransferase | L-Aspartate + Carbamoylphosphate -> 2 H+ + Phosphate + N-Carbamoyl-L-aspartate | cytosol | 2.1.3.2 | Annotated_BL225C.CDS.8070 | -
(S)-Dihydroorotate amidohydrolase | H2O + S-Dihydroorotate <-> H+ + N-Carbamoyl-L-aspartate | cytosol | 3.5.2.3 | Annotated_BL225C.CDS.8069 or Annotated_BL225C.CDS.7263 | -
P1,P4-Bis(5'-nucleosyl)-tetraphosphate nucleotidohydrolase | H2O + UppppU -> UMP + UTP | cytosol | 3.6.1.17 | Annotated_BL225C.CDS.8262 | -
Cytosine aminohydrolase | H2O + H+ + Cytosine -> NH3 + Uracil | cytosol | 3.5.4.1 | Annotated_BL225C.CDS.9556 or Annotated_BL225C.CDS.13246 or Annotated_BL225C.CDS.10909 | -
5-Methylcytosine aminohydrolase | H2O + H+ + 5-Methylcytosine -> NH3 + Thymine | cytosol | 3.5.4.1 | Annotated_BL225C.CDS.9556 or Annotated_BL225C.CDS.13246 or Annotated_BL225C.CDS.10909 | -
2'-Deoxycytidine 5'-monophosphate phosphohydrolase | H2O + dCMP -> H+ + Phosphate + Deoxycytidine | cytosol | 3.1.3.-, 3.1.3.5 | Annotated_BL225C.CDS.9766 | -
Deoxycytidine aminohydrolase | H2O + H+ + Deoxycytidine -> NH3 + Deoxyuridine | cytosol | 3.5.4.14, 3.5.4.5 | Annotated_BL225C.CDS.10373 | -
(S)-Dihydroorotate:oxygen oxidoreductase | O2 + S-Dihydroorotate -> H2O2 + Orotate | cytosol | 1.3.3.1, 1.3.98.1 | Annotated_BL225C.CDS.7316 | -
5,6-Dihydrouracil amidohydrolase | H2O + Hydrouracil -> H+ + 3-Ureidopropanoate | cytosol | 3.5.2.2 | Annotated_BL225C.CDS.9411 | -
N-Carbamoyl-beta-alanine amidohydrolase | H2O + 2 H+ + 3-Ureidopropanoate -> CO2 + NH3 + beta-Alanine | cytosol | 3.5.1.6 | Annotated_BL225C.CDS.9410 | -
5,6-Dihydrothymine amidohydrolase | H2O + Dihydrothymine -> H+ + 3-Ureidoisobutyrate | cytosol | 3.5.2.2 | Annotated_BL225C.CDS.9411 | -
3-Ureidoisobutyrate amidohydrolase | H2O + 2 H+ + 3-Ureidoisobutyrate -> CO2 + NH3 + 3-Aminoisobutanoate | cytosol | 3.5.1.6 | Annotated_BL225C.CDS.9410 | -
2',3'-Cyclic UMP 3'-nucleotidohydrolase | H2O + 2',3'-Cyclic UMP -> 3'-UMP | cytosol | 3.1.4.16 | Annotated_BL225C.CDS.8509 | -
2',3'-Cyclic CMP 3'-nucleotidohydrolase | H2O + 2',3'-Cyclic CMP -> 3'-CMP | cytosol | 3.1.4.16 | Annotated_BL225C.CDS.8509 | -

Genes: Annotated_BL225C.CDS.8269, Annotated_BL225C.CDS.8363, Annotated_BL225C.CDS.7930, Annotated_BL225C.CDS.9766, Annotated_BL225C.CDS.10495, Annotated_BL225C.CDS.7291, Annotated_BL225C.CDS.8209, Annotated_BL225C.CDS.9280, Annotated_BL225C.CDS.12657, Annotated_BL225C.CDS.8384, Annotated_BL225C.CDS.9410, Annotated_BL225C.CDS.10573, Annotated_BL225C.CDS.10376, Annotated_BL225C.CDS.8262, Annotated_BL225C.CDS.9556, Annotated_BL225C.CDS.13246, Annotated_BL225C.CDS.10909, Annotated_BL225C.CDS.9405, Annotated_BL225C.CDS.7202, Annotated_BL225C.CDS.10482, Annotated_BL225C.CDS.8070, Annotated_BL225C.CDS.9355, Annotated_BL225C.CDS.10375, Annotated_BL225C.CDS.7316, Annotated_BL225C.CDS.7264, Annotated_BL225C.CDS.10373, Annotated_BL225C.CDS.8069, Annotated_BL225C.CDS.7263, Annotated_BL225C.CDS.8418, Annotated_BL225C.CDS.3738, Annotated_BL225C.CDS.8239, Annotated_BL225C.CDS.9080, Annotated_BL225C.CDS.8305, Annotated_BL225C.CDS.9411, Annotated_BL225C.CDS.7613, Annotated_BL225C.CDS.10374, Annotated_BL225C.CDS.8509, Annotated_BL225C.CDS.8375, Annotated_BL225C.CDS.10602, Annotated_BL225C.CDS.10658, Annotated_BL225C.CDS.11442